Pathway: Metabolic pathways - Oenococcus oeni (part 4 of 4)
KEGG pathway ooe01100
Organism: Oenococcus oeni (Prokaryotes > Bacteria > Bacilli > Oenococcus)
Derived from the reference map by orthology, which does not show that the pathway is active here.

## Further reactions
- Oxalate <=> Oxalyl-CoA. ATP + Oxalate + CoA <=> AMP + Diphosphate + Oxalyl-CoA (R01558, EC 6.2.1.8). Catalysed by oxalate---CoA ligase: OEOE_1263, OEOE_1366.
- L-Citrulline <=> L-Arginine. L-Arginine + H2O <=> L-Citrulline + Ammonia (R00552, EC 3.5.3.6). Catalysed by arginine deiminase: OEOE_1118.
- 4-Guanidinobutanamide <=> 4-Guanidinobutanoate. 4-Guanidinobutanamide + H2O <=> 4-Guanidinobutanoate + Ammonia (R03180, EC 3.5.1.4). Catalysed by amidase: OEOE_1486, OEOE_1519.
- D-Gluconic acid <=> 6-Phospho-D-gluconate. ATP + D-Gluconic acid <=> ADP + 6-Phospho-D-gluconate (R01737, EC 2.7.1.12). Catalysed by gluconokinase: OEOE_1421.
- 2-Dehydro-3-deoxy-D-gluconate <=> (4S)-4,6-Dihydroxy-2,5-dioxohexanoate. 2-Dehydro-3-deoxy-D-gluconate + NAD+ <=> (4S)-4,6-Dihydroxy-2,5-dioxohexanoate + NADH + H+ (R01542, EC 1.1.1.127). Catalysed by 2-dehydro-3-deoxy-D-gluconate 5-dehydrogenase: OEOE_1671.
- O-Phospho-L-serine <=> L-Cysteine. O-Phospho-L-serine + Hydrogen sulfide <=> L-Cysteine + Orthophosphate (R07274, EC 2.5.1.47). Catalysed by cysteine synthase: OEOE_1759.
- Thymidine <=> dTMP. ATP + Thymidine <=> ADP + dTMP (R01567, EC 2.7.1.21). Catalysed by thymidine kinase: OEOE_1598.
- Thymidine <=> dTMP. dTMP + H2O <=> Thymidine + Orthophosphate (R01569, EC 3.1.3.5). Catalysed by 5'-nucleotidase: OEOE_0933.
- Biotin <=> Biotinyl-5'-AMP. ATP + Biotin <=> Diphosphate + Biotinyl-5'-AMP (R01074, EC 6.3.4.15). Catalysed by BirA family transcriptional regulator, biotin operon repressor / biotin---[acetyl-CoA-carboxylase] ligase: OEOE_1596.
- Biotinyl-5'-AMP <=> Holo-[carboxylase]. Biotinyl-5'-AMP + Apo-[carboxylase] <=> AMP + Holo-[carboxylase] (R05145, EC 6.3.4.15). Catalysed by BirA family transcriptional regulator, biotin operon repressor / biotin---[acetyl-CoA-carboxylase] ligase: OEOE_1596.
- HCO3- <=> CO2. HCO3- + H+ <=> CO2 + H2O (R10092, EC 4.2.1.1). Catalysed by carbonic anhydrase: OEOE_0238.
- Tetrahydrobiopterin <=> 7,8-Dihydrobiopterin. Tetrahydrobiopterin + NADP+ <=> 7,8-Dihydrobiopterin + NADPH + H+ (R11765, EC 1.5.1.3). Catalysed by dihydrofolate reductase: OEOE_1013.
- Naringenin <=> Naringenin 7-O-beta-D-glucoside. Naringenin 7-O-beta-D-glucoside + H2O <=> Naringenin + beta-D-Glucose (R13081, EC 3.2.1.21). Catalysed by beta-glucosidase: OEOE_1569.
- (S)-4-Hydroxymandelonitrile <=> Dhurrin. Dhurrin + H2O <=> (S)-4-Hydroxymandelonitrile + beta-D-Glucose (R10035, EC 3.2.1.21). Catalysed by beta-glucosidase: OEOE_1569.
- N-Acylsphingosine <=> Glucosylceramide. Glucosylceramide + H2O <=> D-Glucose + N-Acylsphingosine (R01498, EC 3.2.1.45). Catalysed by glucosylceramidase: OEOE_1833.
- Propanoate <=> Propanoyl phosphate. ATP + Propanoate <=> ADP + Propanoyl phosphate (R01353, EC 2.7.2.1). Catalysed by acetate kinase: OEOE_1249.
- Putrescine <=> N-Acetylputrescine. Acetyl-CoA + Putrescine <=> CoA + N-Acetylputrescine (R01154, EC 2.3.1.57). Catalysed by diamine N-acetyltransferase: OEOE_0717.
- 3,4-Dihydroxymandelaldehyde <=> 3,4-Dihydroxyphenylethyleneglycol. 3,4-Dihydroxyphenylethyleneglycol + NAD+ <=> 3,4-Dihydroxymandelaldehyde + NADH + H+ (R04880, EC 1.1.1.1). Catalysed by acetaldehyde dehydrogenase / alcohol dehydrogenase: OEOE_1248; alcohol dehydrogenase, propanol-preferring: OEOE_0527, OEOE_1330.
- 3'-Phosphoadenylyl sulfate <=> Adenylyl sulfate. 3'-Phosphoadenylyl sulfate + H2O <=> Adenylyl sulfate + Orthophosphate (R00508, EC 3.1.3.7). Catalysed by bifunctional oligoribonuclease and PAP phosphatase NrnA: OEOE_1286.
- Galactitol <=> Galactitol 1-phosphate. Galactitol + Protein N(pi)-phospho-L-histidine <=> Galactitol 1-phosphate + Protein histidine (R05570, EC 2.7.1.200). Catalysed by galactitol PTS system EIIA component: OEOE_0234; galactitol PTS system EIIB component: OEOE_0236; galactitol PTS system EIIC component: OEOE_0235.
- UDP-L-arabinose <=> UDP-L-arabinofuranose (R09009, EC 5.4.99.9). Catalysed by UDP-galactopyranose mutase: OEOE_1741.
- Lactose <=> alpha-D-Glucose + D-Galactose. Lactose + H2O <=> alpha-D-Glucose + D-Galactose (R01678, EC 3.2.1.23). Catalysed by beta-galactosidase: OEOE_1044.
- Raffinose <=> Sucrose. Raffinose + H2O <=> D-Galactose + Sucrose (R01103, EC 3.2.1.22). Catalysed by alpha-galactosidase: OEOE_1781.
- Melibiose <=> D-Glucose. Melibiose + H2O <=> D-Galactose + D-Glucose (R01101, EC 3.2.1.22). Catalysed by alpha-galactosidase: OEOE_1781.
- D-Gal alpha 1->6D-Gal alpha 1->6D-Glucose <=> D-Galactose. D-Gal alpha 1->6D-Gal alpha 1->6D-Glucose + H2O <=> D-Galactose + Melibiose (R05549, EC 3.2.1.22). Catalysed by alpha-galactosidase: OEOE_1781.
- Raffinose <=> Stachyose. Stachyose + H2O <=> Raffinose + D-Galactose (R03634, EC 3.2.1.22). Catalysed by alpha-galactosidase: OEOE_1781.
- sn-Glycerol 3-phosphate <=> Glycerone phosphate. sn-Glycerol 3-phosphate + NAD+ <=> Glycerone phosphate + NADH + H+ (R00842, EC 1.1.1.94). Catalysed by glycerol-3-phosphate dehydrogenase (NAD(P)+): OEOE_0564.
- sn-Glycerol 3-phosphate <=> Glycerone phosphate. sn-Glycerol 3-phosphate + NADP+ <=> Glycerone phosphate + NADPH + H+ (R00844, EC 1.1.1.94). Catalysed by glycerol-3-phosphate dehydrogenase (NAD(P)+): OEOE_0564.
- sn-Glycerol 3-phosphate <=> 1-Acyl-sn-glycerol 3-phosphate. Acyl phosphate + sn-Glycerol 3-phosphate <=> 1-Acyl-sn-glycerol 3-phosphate + Orthophosphate (R12241, EC 2.3.1.275). Catalysed by acyl phosphate:glycerol-3-phosphate acyltransferase: OEOE_1025.
- 1,2-Diacyl-sn-glycerol <=> Phosphatidate. ATP + 1,2-Diacyl-sn-glycerol <=> ADP + Phosphatidate (R02240, EC 2.7.1.107). Catalysed by diacylglycerol kinase (ATP): OEOE_1675.
- Diglucosyldiacylglycerol <=> Glycerophosphoglycoglycerolipid. Phosphatidylglycerol + Diglucosyldiacylglycerol <=> 1,2-Diacyl-sn-glycerol + Glycerophosphoglycoglycerolipid (R05081, EC 2.7.8.20). Catalysed by lipoteichoic acid synthase: OEOE_0165, OEOE_0652.
- 1,2-Diacyl-sn-glycerol <=> 1,2-Diacyl-3-alpha-D-glucosyl-sn-glycerol. UDP-glucose + 1,2-Diacyl-sn-glycerol <=> UDP + 1,2-Diacyl-3-alpha-D-glucosyl-sn-glycerol (R10850, EC 2.4.1.337). Catalysed by 1,2-diacylglycerol 3-alpha-glucosyltransferase: OEOE_0648.
- 1,2-Diacyl-3-alpha-D-glucosyl-sn-glycerol <=> alpha-Kojibiosyldiacylglycerol. UDP-glucose + 1,2-Diacyl-3-alpha-D-glucosyl-sn-glycerol <=> UDP + alpha-Kojibiosyldiacylglycerol (R05164, EC 2.4.1.208). Catalysed by 1,2-diacylglycerol-3-alpha-glucose alpha-1,2-glucosyltransferase: OEOE_0649.
- alpha-Kojibiosyldiacylglycerol <=> Glycerophosphoglycoglycerolipid. Phosphatidylglycerol + alpha-Kojibiosyldiacylglycerol <=> 1,2-Diacyl-sn-glycerol + Glycerophosphoglycoglycerolipid (R10849, EC 2.7.8.20). Catalysed by lipoteichoic acid synthase: OEOE_0165, OEOE_0652.
- N-Acetyl-D-glucosamine 6-phosphate <=> D-Glucosamine 6-phosphate. N-Acetyl-D-glucosamine 6-phosphate + H2O <=> D-Glucosamine 6-phosphate + Acetate (R02059, EC 3.5.1.25). Catalysed by N-acetylglucosamine-6-phosphate deacetylase: OEOE_1728.
- N-Acetyl-D-glucosamine 6-phosphate <=> N-Acetylmuramic acid 6-phosphate. (R)-Lactate + N-Acetyl-D-glucosamine 6-phosphate <=> N-Acetylmuramic acid 6-phosphate + H2O (R08555, EC 4.2.1.126). Catalysed by N-acetylmuramic acid 6-phosphate etherase: OEOE_0038.
- Lactosylceramide <=> Globotriaosylceramide. H2O + Globotriaosylceramide <=> D-Galactose + Lactosylceramide (R05961, EC 3.2.1.22). Catalysed by alpha-galactosidase: OEOE_1781.
- CDP-diacylglycerol <=> Phosphatidylglycerophosphate. CDP-diacylglycerol + sn-Glycerol 3-phosphate <=> CMP + Phosphatidylglycerophosphate (R01801, EC 2.7.8.5). Catalysed by CDP-diacylglycerol---glycerol-3-phosphate 3-phosphatidyltransferase: OEOE_1383.
- Phosphatidylglycerophosphate <=> Phosphatidylglycerol. Phosphatidylglycerophosphate + H2O <=> Phosphatidylglycerol + Orthophosphate (R02029, EC 3.1.3.27). Catalysed by phosphatidylglycerophosphatase: OEOE_0905.
- Cardiolipin <=> Phosphatidylglycerol. 2 Phosphatidylglycerol <=> Cardiolipin + Glycerol (R07390, EC 2.7.8.-). Catalysed by cardiolipin synthase A/B: OEOE_1387.
- D-Glucose 6-phosphate <=> D-Glucose. ATP + D-Glucose <=> ADP + D-Glucose 6-phosphate (R00299, EC 2.7.1.2). Catalysed by glucokinase: OEOE_0920.
- D-Glucose 6-phosphate <=> D-Fructose 6-phosphate (R00771, EC 5.3.1.9). Catalysed by glucose-6-phosphate isomerase: OEOE_0636.
- Lactosylceramide <=> Glucosylceramide. Lactosylceramide + H2O <=> Glucosylceramide + D-Galactose (R03355, EC 3.2.1.23). Catalysed by beta-galactosidase: OEOE_1044.
- Cys-Gly <=> Glycine + L-Cysteine. Cys-Gly + H2O <=> L-Cysteine + Glycine (R00899, EC 3.4.11.2). Catalysed by aminopeptidase N: OEOE_1058.
- R-S-Cysteinylglycine <=> S-Substituted L-cysteine. R-S-Cysteinylglycine + H2O <=> S-Substituted L-cysteine + Glycine (R04951, EC 3.4.11.2). Catalysed by aminopeptidase N: OEOE_1058.
- Glutathione disulfide <=> Glutathione. 2 Glutathione + NADP+ <=> Glutathione disulfide + NADPH + H+ (R00115, EC 1.8.1.7). Catalysed by glutathione reductase (NADPH): OEOE_1191.
- Glutathione disulfide <=> Glutathione. Hydrogen peroxide + 2 Glutathione <=> Glutathione disulfide + 2 H2O (R00274, EC 1.11.1.9). Catalysed by glutathione peroxidase: OEOE_0888.
- Peptide <=> L-Proline. Peptide + H2O <=> L-Proline + Peptide (R00135, EC 3.4.11.5). Catalysed by proline iminopeptidase: OEOE_0241, OEOE_0576, OEOE_1064.
- L-Asparagine <=> L-Aspartate. L-Asparagine + H2O <=> L-Aspartate + Ammonia (R00485, EC 3.5.1.1). Catalysed by L-asparaginase: OEOE_1807.
- ITP <=> IMP. ITP + H2O <=> IMP + Diphosphate (R00720, EC 3.6.1.66). Catalysed by XTP/dITP diphosphohydrolase: OEOE_0320.
- Ethanol <=> Acetaldehyde. Ethanol + NAD+ <=> Acetaldehyde + NADH + H+ (R00754, EC 1.1.1.1). Catalysed by acetaldehyde dehydrogenase / alcohol dehydrogenase: OEOE_1248; alcohol dehydrogenase, propanol-preferring: OEOE_0527, OEOE_1330.
- D-Sorbitol <=> D-Fructose. D-Sorbitol + NAD+ <=> D-Fructose + NADH + H+ (R00875, EC 1.1.1.14). Catalysed by L-iditol 2-dehydrogenase: OEOE_0394, OEOE_1780.
- D-Ribose <=> D-Ribose 5-phosphate. ATP + D-Ribose <=> ADP + D-Ribose 5-phosphate (R01051, EC 2.7.1.15). Catalysed by ribokinase: OEOE_0147, OEOE_1612.
- ADP-ribose <=> D-Ribose 5-phosphate. ADP-ribose + H2O <=> AMP + D-Ribose 5-phosphate (R01054, EC 3.6.1.13, 3.6.1.-). Catalysed by ADP-ribose diphosphatase: OEOE_1697.
- Butanal <=> Butanoyl-CoA. Butanal + CoA + NAD+ <=> Butanoyl-CoA + NADH + H+ (R01172, EC 1.2.1.10). Catalysed by acetaldehyde dehydrogenase / alcohol dehydrogenase: OEOE_1248.
- O-Acetyl-L-homoserine <=> L-Homocysteine. O-Acetyl-L-homoserine + Hydrogen sulfide <=> L-Homocysteine + Acetate (R01287, EC 2.5.1.49). Catalysed by O-acetylhomoserine (thiol)-lyase: OEOE_0239.
- Deoxycytidine <=> dCMP. dCMP + H2O <=> Deoxycytidine + Orthophosphate (R01664, EC 3.1.3.5). Catalysed by 5'-nucleotidase: OEOE_0933.
- Pyridoxal <=> Pyridoxine. Pyridoxine + NADP+ <=> Pyridoxal + NADPH + H+ (R01708, EC 1.1.1.65). Catalysed by pyridoxine 4-dehydrogenase: OEOE_0510.
- O-Acetyl-L-homoserine <=> L-Homoserine. Acetyl-CoA + L-Homoserine <=> CoA + O-Acetyl-L-homoserine (R01776, EC 2.3.1.31). Catalysed by homoserine O-succinyltransferase/O-acetyltransferase: OEOE_0767.
- O-Acetyl-L-homoserine <=> L-Homocysteine. O-Acetyl-L-homoserine + Thiosulfate + Thioredoxin + H+ <=> L-Homocysteine + Sulfite + Thioredoxin disulfide + Acetate (R02026). Catalysed by O-acetylhomoserine (thiol)-lyase: OEOE_0239.
- (S)-Lactaldehyde <=> (S)-Lactate. (S)-Lactaldehyde + NAD+ + H2O <=> (S)-Lactate + NADH + H+ (R01446, EC 1.2.1.22). Catalysed by lactaldehyde dehydrogenase / glycolaldehyde dehydrogenase: OEOE_0324.
- Nicotinamide-beta-riboside <=> Nicotinamide D-ribonucleotide. Nicotinamide D-ribonucleotide + H2O <=> Nicotinamide-beta-riboside + Orthophosphate (R02323, EC 3.1.3.5). Catalysed by 5'-nucleotidase: OEOE_0933.
- Nicotinamide D-ribonucleotide <=> NAD+. ATP + Nicotinamide D-ribonucleotide <=> Diphosphate + NAD+ (R00137, EC 2.7.7.1, 2.7.7.18). Catalysed by nicotinate-nucleotide adenylyltransferase: OEOE_0908; HTH-type transcriptional regulator, transcriptional repressor of NAD biosynthesis genes: OEOE_0896.
- Nicotinamide-beta-riboside <=> Nicotinamide D-ribonucleotide. ATP + Nicotinamide-beta-riboside <=> ADP + Nicotinamide D-ribonucleotide (R02324, EC 2.7.1.22). Catalysed by HTH-type transcriptional regulator, transcriptional repressor of NAD biosynthesis genes: OEOE_0896.
- Propane-1-ol <=> Propanal. Propane-1-ol + NAD+ <=> Propanal + NADH + H+ (R02377, EC 1.1.1.202). Catalysed by 1,3-propanediol dehydrogenase: OEOE_1336.
- Deoxycytidine <=> Deoxyuridine. Deoxycytidine + H2O <=> Deoxyuridine + Ammonia (R02485, EC 3.5.4.5). Catalysed by cytidine deaminase: OEOE_1731.
- Deoxyuridine <=> dUMP. ATP + Deoxyuridine <=> ADP + dUMP (R02099, EC 2.7.1.21). Catalysed by thymidine kinase: OEOE_1598.
- Deoxyuridine <=> dUMP. dUMP + H2O <=> Deoxyuridine + Orthophosphate (R02102, EC 3.1.3.5). Catalysed by 5'-nucleotidase: OEOE_0933.
- (R)-S-Lactoylglutathione <=> Methylglyoxal. (R)-S-Lactoylglutathione <=> Glutathione + Methylglyoxal (R02530, EC 4.4.1.5). Catalysed by lactoylglutathione lyase: OEOE_1705.
- beta-D-Fructose 6-phosphate <=> alpha-D-Glucose 6-phosphate. alpha-D-Glucose 6-phosphate <=> beta-D-Fructose 6-phosphate (R02740, EC 5.3.1.9). Catalysed by glucose-6-phosphate isomerase: OEOE_0636.
- 2-Deoxy-D-ribose 5-phosphate <=> D-Glyceraldehyde 3-phosphate. 2-Deoxy-D-ribose 5-phosphate <=> D-Glyceraldehyde 3-phosphate + Acetaldehyde (R01066, EC 4.1.2.4). Catalysed by deoxyribose-phosphate aldolase: OEOE_1206.
- 2-Deoxy-D-ribose 5-phosphate <=> Deoxyribose. 2-Deoxy-D-ribose 5-phosphate + ADP <=> Deoxyribose + ATP (R02750, EC 2.7.1.15). Catalysed by ribokinase: OEOE_0147, OEOE_1612.
- 3-Oxoacyl-[acyl-carrier protein] <=> (3R)-3-Hydroxyacyl-[acyl-carrier protein]. (3R)-3-Hydroxyacyl-[acyl-carrier protein] + NADP+ <=> 3-Oxoacyl-[acyl-carrier protein] + NADPH + H+ (R02767, EC 1.1.1.100). Catalysed by 3-oxoacyl-[acyl-carrier protein] reductase: OEOE_1589.
- (3R)-3-Hydroxyacyl-[acyl-carrier protein] <=> trans-2,3-Dehydroacyl-[acyl-carrier protein]. (3R)-3-Hydroxyacyl-[acyl-carrier protein] <=> trans-2,3-Dehydroacyl-[acyl-carrier protein] + H2O (R10208, EC 4.2.1.59). Catalysed by 3-hydroxyacyl-[acyl-carrier-protein] dehydratase: OEOE_1586, OEOE_1595.
- UDP-N-acetylmuramoyl-L-alanine <=> UDP-N-acetylmuramoyl-L-alanyl-D-glutamate. ATP + UDP-N-acetylmuramoyl-L-alanine + D-Glutamate <=> ADP + Orthophosphate + UDP-N-acetylmuramoyl-L-alanyl-D-glutamate (R02783, EC 6.3.2.9). Catalysed by UDP-N-acetylmuramoylalanine--D-glutamate ligase: OEOE_1147.
- UDP-N-acetylmuramoyl-L-alanyl-gamma-D-glutamyl-L-lysine <=> UDPMurNAc(oyl-L-Ala-D-gamma-Glu-L-Lys-D-Ala-D-Ala). ATP + UDP-N-acetylmuramoyl-L-alanyl-gamma-D-glutamyl-L-lysine + D-Alanyl-D-alanine <=> ADP + Orthophosphate + UDPMurNAc(oyl-L-Ala-D-gamma-Glu-L-Lys-D-Ala-D-Ala) (R04573, EC 6.3.2.10). Catalysed by UDP-N-acetylmuramoyl-tripeptide--D-alanyl-D-alanine ligase: OEOE_1644.
- UDPMurNAc(oyl-L-Ala-D-gamma-Glu-L-Lys-D-Ala-D-Ala) <=> MurAc(oyl-L-Ala-D-gamma-Glu-L-Lys-D-Ala-D-Ala)-diphospho-undecaprenol. UDPMurNAc(oyl-L-Ala-D-gamma-Glu-L-Lys-D-Ala-D-Ala) + di-trans,poly-cis-Undecaprenyl phosphate <=> UMP + MurAc(oyl-L-Ala-D-gamma-Glu-L-Lys-D-Ala-D-Ala)-diphospho-undecaprenol (R05629, EC 2.7.8.13). Catalysed by phospho-N-acetylmuramoyl-pentapeptide-transferase: OEOE_1148.
- MurAc(oyl-L-Ala-D-gamma-Glu-L-Lys-D-Ala-D-Ala)-diphospho-undecaprenol <=> Undecaprenyl-diphospho-N-acetylmuramoyl-(N-acetylglucosamine)-L-alanyl-gamma-D-glutamyl-L-lysyl-D-alanyl-D-alanine. MurAc(oyl-L-Ala-D-gamma-Glu-L-Lys-D-Ala-D-Ala)-diphospho-undecaprenol + UDP-N-acetyl-alpha-D-glucosamine <=> Undecaprenyl-diphospho-N-acetylmuramoyl-(N-acetylglucosamine)-L-alanyl-gamma-D-glutamyl-L-lysyl-D-alanyl-D-alanine + UDP (R05662, EC 2.4.1.227). Catalysed by UDP-N-acetylglucosamine--N-acetylmuramyl-(pentapeptide) pyrophosphoryl-undecaprenol N-acetylglucosamine transferase: OEOE_1146.
- Undecaprenyl-diphospho-N-acetylmuramoyl-(N-acetylglucosamine)-L-alanyl-gamma-D-glutamyl-L-lysyl-D-alanyl-D-alanine <=> Undecaprenyl-diphospho-N-acetylmuramoyl-(N-acetylglucosamine)-L-alanyl-D-isoglutaminyl-L-lysyl-D-alanyl-D-alanine. ATP + Undecaprenyl-diphospho-N-acetylmuramoyl-(N-acetylglucosamine)-L-alanyl-gamma-D-glutamyl-L-lysyl-D-alanyl-D-alanine + Ammonia <=> ADP + Orthophosphate + Undecaprenyl-diphospho-N-acetylmuramoyl-(N-acetylglucosamine)-L-alanyl-D-isoglutaminyl-L-lysyl-D-alanyl-D-alanine (R05030, EC 6.3.5.13). Catalysed by lipid II isoglutaminyl synthase (glutamine-hydrolysing): OEOE_1600; lipid II isoglutaminyl synthase (glutamine-hydrolysing): OEOE_1599.
- Undecaprenyl-diphospho-N-acetylmuramoyl-(N-acetylglucosamine)-L-alanyl-gamma-D-glutamyl-L-lysyl-D-alanyl-D-alanine <=> Undecaprenyl-diphospho-N-acetylmuramoyl-(N-acetylglucosamine)-L-alanyl-gamma-D-glutamyl-L-lysyl-(L-alanyl)-D-alanyl-D-alanine. L-Alanyl-tRNA + Undecaprenyl-diphospho-N-acetylmuramoyl-(N-acetylglucosamine)-L-alanyl-gamma-D-glutamyl-L-lysyl-D-alanyl-D-alanine <=> tRNA(Ala) + Undecaprenyl-diphospho-N-acetylmuramoyl-(N-acetylglucosamine)-L-alanyl-gamma-D-glutamyl-L-lysyl-(L-alanyl)-D-alanyl-D-alanine (R08779, EC 2.3.2.10). Catalysed by serine/alanine adding enzyme: OEOE_1444.
- Undecaprenyl-diphospho-N-acetylmuramoyl-(N-acetylglucosamine)-L-alanyl-gamma-D-glutamyl-L-lysyl-(L-alanyl)-D-alanyl-D-alanine <=> Undecaprenyl-diphospho-N-acetylmuramoyl-(N-acetylglucosamine)-L-alanyl-gamma-D-glutamyl-L-lysyl-(L-alanyl-L-alanyl)-D-alanyl-D-alanine. L-Alanyl-tRNA + Undecaprenyl-diphospho-N-acetylmuramoyl-(N-acetylglucosamine)-L-alanyl-gamma-D-glutamyl-L-lysyl-(L-alanyl)-D-alanyl-D-alanine <=> tRNA(Ala) + Undecaprenyl-diphospho-N-acetylmuramoyl-(N-acetylglucosamine)-L-alanyl-gamma-D-glutamyl-L-lysyl-(L-alanyl-L-alanyl)-D-alanyl-D-alanine (R08780, EC 2.3.2.-). Catalysed by alanine adding enzyme: OEOE_0882, OEOE_1442.
- XTP <=> Xanthosine 5'-phosphate. XTP + H2O <=> Xanthosine 5'-phosphate + Diphosphate (R02720, EC 3.6.1.66). Catalysed by XTP/dITP diphosphohydrolase: OEOE_0320.
- Pantetheine <=> Pantetheine 4'-phosphate. ATP + Pantetheine <=> ADP + Pantetheine 4'-phosphate (R02971, EC 2.7.1.33). Catalysed by type I pantothenate kinase: OEOE_1603.
- 3-Mercaptolactate <=> Mercaptopyruvate. 3-Mercaptolactate + NAD+ <=> Mercaptopyruvate + NADH + H+ (R03104, EC 1.1.1.27). Catalysed by L-lactate dehydrogenase: OEOE_0553, OEOE_1325, OEOE_1552.
- UDP-N-acetylmuramoyl-L-alanine <=> UDP-N-acetylmuramate. ATP + UDP-N-acetylmuramate + L-Alanine <=> ADP + Orthophosphate + UDP-N-acetylmuramoyl-L-alanine (R03193, EC 6.3.2.8). Catalysed by UDP-N-acetylmuramate--alanine ligase: OEOE_1269.
- Carbamate <=> Carbamoyl phosphate. ATP + Carbamate <=> ADP + Carbamoyl phosphate (R01395, EC 6.3.5.5). Catalysed by carbamoyl-phosphate synthase large subunit: OEOE_0261; carbamoyl-phosphate synthase small subunit: OEOE_0260.
- L-Selenocysteine <=> L-Alanine + Hydrogen selenide. L-Selenocysteine + Reduced acceptor <=> Hydrogen selenide + L-Alanine + Acceptor (R03599, EC 4.4.1.16). Catalysed by cysteine desulfurase / selenocysteine lyase: OEOE_1112.
- Phylloquinone <=> Phylloquinol. Phylloquinone + NADH + H+ <=> Phylloquinol + NAD+ (R03816, EC 1.6.5.2). Catalysed by NAD(P)H dehydrogenase (quinone): OEOE_0727, OEOE_1767.
- Glutaminyl-tRNA <=> L-Glutamyl-tRNA(Gln). Glutaminyl-tRNA + L-Glutamate + Orthophosphate + ADP <=> L-Glutamyl-tRNA(Gln) + L-Glutamine + ATP + H2O (R03905, EC 6.3.5.7). Catalysed by aspartyl-tRNA(Asn)/glutamyl-tRNA(Gln) amidotransferase subunit A: OEOE_1694; aspartyl-tRNA(Asn)/glutamyl-tRNA(Gln) amidotransferase subunit B: OEOE_1693; aspartyl-tRNA(Asn)/glutamyl-tRNA(Gln) amidotransferase subunit C: OEOE_1695.
- L-Glutamyl-tRNA(Gln) <=> L-Glutamate. ATP + L-Glutamate + tRNA(Gln) <=> AMP + Diphosphate + L-Glutamyl-tRNA(Gln) (R03651, EC 6.1.1.24). Catalysed by nondiscriminating glutamyl-tRNA synthetase: OEOE_0321.
- alpha-D-Galactosyl-(1->4)-beta-D-galactosyl-(1->4)-beta-D-glucosyl-(1<->1)-ceramide <=> Lactosylceramide. alpha-D-Galactosyl-(1->4)-beta-D-galactosyl-(1->4)-beta-D-glucosyl-(1<->1)-ceramide + H2O <=> D-Galactose + Lactosylceramide (R03618, EC 3.2.1.22). Catalysed by alpha-galactosidase: OEOE_1781.
- L-Selenocystathionine <=> Selenohomocysteine. L-Selenocystathionine + H2O <=> Selenohomocysteine + Ammonia + Pyruvate (R04941, EC 4.4.1.13). Catalysed by cysteine-S-conjugate beta-lyase: OEOE_0766, OEOE_1758.
- L-Selenomethionine <=> Selenomethionyl-tRNA(Met). ATP + L-Selenomethionine + tRNA(Met) <=> AMP + Diphosphate + Selenomethionyl-tRNA(Met) (R04773, EC 6.1.1.10). Catalysed by methionyl-tRNA synthetase: OEOE_1746.
- trans-3-Chloroallyl aldehyde <=> trans-3-Chloro-2-propene-1-ol. trans-3-Chloro-2-propene-1-ol + NAD+ <=> trans-3-Chloroallyl aldehyde + NADH + H+ (R05233, EC 1.1.1.1). Catalysed by acetaldehyde dehydrogenase / alcohol dehydrogenase: OEOE_1248; alcohol dehydrogenase, propanol-preferring: OEOE_0527, OEOE_1330.
- cis-3-Chloroallyl aldehyde <=> cis-3-Chloro-2-propene-1-ol. cis-3-Chloro-2-propene-1-ol + NAD+ <=> cis-3-Chloroallyl aldehyde + NADH + H+ (R05234, EC 1.1.1.1). Catalysed by acetaldehyde dehydrogenase / alcohol dehydrogenase: OEOE_1248; alcohol dehydrogenase, propanol-preferring: OEOE_0527, OEOE_1330.
- (R)-Lipoate <=> Lipoyl-AMP. ATP + (R)-Lipoate <=> Diphosphate + Lipoyl-AMP (R07770, EC 6.3.1.20). Catalysed by lipoate---protein ligase: OEOE_0327, OEOE_1555.
- Linamarin <=> Acetone cyanohydrin. Linamarin + H2O <=> Acetone cyanohydrin + beta-D-Glucose (R10040, EC 3.2.1.21). Catalysed by beta-glucosidase: OEOE_1569.
- (S)-2-Aminobutanoate <=> 2-Oxobutanoate. (S)-2-Aminobutanoate + 2-Oxoglutarate <=> 2-Oxobutanoate + L-Glutamate (R10991, EC 2.6.1.42). Catalysed by branched-chain amino acid aminotransferase: OEOE_1296.
- (R)-Lipoate <=> Enzyme N6-(lipoyl)lysine. ATP + (R)-Lipoate + [Lipoyl-carrier protein]-L-lysine <=> Protein N6-(lipoyl)lysine + AMP + Diphosphate (R11143, EC 6.3.1.20). Catalysed by lipoate---protein ligase: OEOE_0327, OEOE_1555.
- Isomaltose <=> D-Glucose. Isomaltose + H2O <=> alpha-D-Glucose + D-Glucose (R01718, EC 3.2.1.10). Catalysed by oligo-1,6-glucosidase: OEOE_0040.
- Acyl-[acyl-carrier protein] <=> Acyl phosphate. Acyl-[acyl-carrier protein] + Orthophosphate <=> Acyl phosphate + Acyl-carrier protein (R12240, EC 2.3.1.274). Catalysed by phosphate acyltransferase: OEOE_0450.
- (R)-Lipoate <=> Lipoylprotein. ATP + (R)-Lipoate + Glycine cleavage system H <=> Lipoylprotein + AMP + Diphosphate (R12433, EC 6.3.1.20). Catalysed by lipoate---protein ligase: OEOE_0327, OEOE_1555.
- Dihydrolipoate <=> Dihydrolipoyl-AMP. ATP + Dihydrolipoate <=> Dihydrolipoyl-AMP + Diphosphate (R12434). Catalysed by lipoate---protein ligase: OEOE_0327, OEOE_1555.
- Daidzin <=> Daidzein. Daidzin + H2O <=> Daidzein + beta-D-Glucose (R13051, EC 3.2.1.21). Catalysed by beta-glucosidase: OEOE_1569.
- Acyl-[acyl-carrier protein] + Malonyl-[acyl-carrier protein] <=> 3-Oxoacyl-[acyl-carrier protein] + CO2 + Acyl-carrier protein (R02768, EC 2.3.1.179). Catalysed by 3-oxoacyl-[acyl-carrier-protein] synthase II: OEOE_1588.

## Other genes on the map
- OEOE_0659: F0F1-type ATP synthase, subunit a [K02108]
- OEOE_0661: ATP synthase F0 subcomplex B subunit [K02109]
- OEOE_0660: ATP synthase F0 subcomplex C subunit [K02110]
- OEOE_0663: ATP synthase F1 subcomplex alpha subunit [K02111; EC 7.1.2.2, 7.2.2.1]
- OEOE_0665: ATP synthase F1 subcomplex beta subunit [K02112; EC 7.1.2.2, 7.2.2.1]
- OEOE_0662: ATP synthase F1 subcomplex delta subunit [K02113]
- OEOE_0666: ATP synthase F1 subcomplex epsilon subunit [K02114]
- OEOE_0664: F0F1-type ATP synthase, gamma subunit [K02115]
- OEOE_0644: Glucosamine-6-phosphate isomerase [K02564; EC 3.5.99.6]
- OEOE_1838: NADH dehydrogenase, FAD-containing subunit [K03885; EC 1.6.5.9]
- OEOE_1095: Membrane carboxypeptidase (penicillin-binding protein) [K05366; EC 2.4.99.28, 3.4.16.4]
- OEOE_0121: D-Ala-D-Ala carboxypeptidase A, Serine peptidase, MEROPS family S11 [K07258; EC 3.4.16.4]
- OEOE_0719: D-alanyl-D-alanine carboxypeptidase [K07258; EC 3.4.16.4]
- OEOE_1561: D-alanyl-D-alanine carboxypeptidase [K07258; EC 3.4.16.4]
- OEOE_1065: D-Ala-D-Ala carboxypeptidase, Metallo peptidase, MEROPS family M15B [K07260; EC 3.4.17.14]
- OEOE_1149: Cell division protein FtsI/penicillin-binding protein 2 [K08724]
- OEOE_0900: Membrane carboxypeptidase (penicillin-binding protein) [K12555; EC 2.4.99.28, 3.4.16.4]
- OEOE_1244: cell elongation-specific peptidoglycan D,D-transpeptidase [K21465]

## Modules complete in this genome
- Cysteine biosynthesis, serine => cysteine (M00021)
- C10-C20 isoprenoid biosynthesis, bacteria (M00364)
- C1-unit interconversion, prokaryotes (M00140)
- Glycolysis, core module involving three-carbon compounds (M00002)
- PRPP biosynthesis, ribose-5P => PRPP (M00005)
- Pentose phosphate pathway, oxidative phase, glucose-6P => ribulose-5P (M00006)
- Proline biosynthesis, glutamate => proline (M00015)
- Coenzyme A biosynthesis, pantothenate => CoA (M00120)
- UDP-Glc biosynthesis, Glc => UDP-Glc (M00549)
- Galactose degradation, Leloir pathway, galactose => alpha-D-glucose-1P (M00632)
- UDP-Gal biosynthesis, Gal => UDP-Gal (M00554)
- F-type ATPase, prokaryotes and chloroplasts (M00157)
- Phosphate acetyltransferase-acetate kinase pathway, acetyl-CoA => acetate (M00579)
- Pentose phosphate pathway, archaea, fructose-6P => ribose-5P (M00580)
- Fatty acid biosynthesis, initiation (M00082)
- Fatty acid biosynthesis, elongation (M00083)
- Pyruvate oxidation, pyruvate => acetyl-CoA (M00307)
- dTDP-L-Rha biosynthesis, Glc-1P => dTDP-L-Rha (M00793)
- Pyridoxal phosphate biosynthesis, R5P + glyceraldehyde-3P + glutamine => pyridoxal-P (M00916)
- UDP-Galf biosynthesis, UDP-Glc => UDP-Galf (M01004)

## Related pathways
- Glycolysis / Gluconeogenesis; Citrate cycle (TCA cycle); Pentose phosphate pathway; Pentose and glucuronate interconversions; Fructose and mannose metabolism; Galactose metabolism; Ascorbate and aldarate metabolism; Fatty acid biosynthesis; Fatty acid degradation; Mycolic acid biosynthesis; Ubiquinone and other terpenoid-quinone biosynthesis; Oxidative phosphorylation; Arginine biosynthesis; Purine metabolism; Pyrimidine metabolism; Alanine, aspartate and glutamate metabolism; Glycine, serine and threonine metabolism; Monobactam biosynthesis; Cysteine and methionine metabolism; Valine, leucine and isoleucine degradation; Valine, leucine and isoleucine biosynthesis; Lysine biosynthesis; Lysine degradation; Arginine and proline metabolism; Carbapenem biosynthesis; Tyrosine metabolism; Benzoate degradation; Tryptophan metabolism; Phenylalanine, tyrosine and tryptophan biosynthesis; Taurine and hypotaurine metabolism; Selenocompound metabolism; Cyanoamino acid metabolism; D-Amino acid metabolism; Glutathione metabolism; Starch and sucrose metabolism; Other glycan degradation; Amino sugar and nucleotide sugar metabolism; Streptomycin biosynthesis; Polyketide sugar unit biosynthesis; Acarbose and validamycin biosynthesis; Biosynthesis of various nucleotide sugars; Exopolysaccharide biosynthesis; Peptidoglycan biosynthesis; Teichoic acid biosynthesis; Glycerolipid metabolism; Glycerophospholipid metabolism; Sphingolipid metabolism; Pyruvate metabolism; Chloroalkane and chloroalkene degradation; Naphthalene degradation; Aminobenzoate degradation; Glyoxylate and dicarboxylate metabolism; Propanoate metabolism; Styrene degradation; Butanoate metabolism; C5-Branched dibasic acid metabolism; One carbon pool by folate; Methane metabolism; Carbon fixation by Calvin cycle; Other carbon fixation pathways; Thiamine metabolism; Riboflavin metabolism; Vitamin B6 metabolism; Nicotinate and nicotinamide metabolism; Pantothenate and CoA biosynthesis; Biotin metabolism; Lipoic acid metabolism; Folate biosynthesis; Terpenoid backbone biosynthesis; Carotenoid biosynthesis; Nitrogen metabolism; Sulfur metabolism; Degradation of flavonoids; Biosynthesis of various plant secondary metabolites
